Lactobacillus plantarum strain dm (Tjmoutinho/Lactobacillus), a genome-scale metabolic model of Lactiplantibacillus plantarum: subsystems with one or two reactions
The model file names no subsystems; reactions are grouped by the subsystem or pathway that their identifiers have in BiGG, VMH, KEGG or MetaCyc, so a group may be only a fragment of its pathway.

1. Isochorismate pyruvate-hydrolase, EC 3.3.2.1
   H2O + Isochorismate → Pyruvate + 2,3-Dihydroxy-2,3-dihydrobenzoate  (cytosol)
   Genes: 1590_._552_._peg_._494
Subsystem: Biosynthesis of siderophore group nonribosomal peptides

1. trans-2-Methyl-5-isopropylhexa-2,5-dienal dehydrogenase, EC 1.2.1.-
   H2O + NAD + trans-2-Methyl-5-isopropylhexa-2,5-dienal ⇌ NADH + 2 H+ + trans-2-Methyl-5-isopropylhexa-2,5-dienoic acid  (cytosol)
   Genes: 1590_._552_._peg_._3227
2. cis-2-Methyl-5-isopropylhexa-2,5-dienal dehydrogenase, EC 1.2.1.-
   H2O + NAD + cis-2-Methyl-5-isopropylhexa-2,5-dienal ⇌ NADH + 2 H+ + cis-2-Methyl-5-isopropylhexa-2,5-dienoic acid  (cytosol)
   Genes: 1590_._552_._peg_._3227
Subsystem: Limonene and pinene degradation

1. S-ribosylhomocysteine lyase, EC 4.4.1.21
   S-Ribosylhomocysteine → Homocysteine + 4-5-dihydroxy-2-3-pentanedione  (cytosol)
   Genes: 1590_._552_._peg_._1600
Subsystem: S-adenosyl-L-methionine cycle I

1. Guanosine aminohydrolase, EC 3.5.4.15
   H2O + H+ + Guanosine ⇌ NH3 + Xanthosine  (cytosol)
   Genes: 1590_._552_._peg_._3240
Subsystem: superpathway of purines degradation in plants

1. Spermidine:putrescine 4-aminobutyltransferase (propane-1,3-diamine-forming), EC 2.5.1.44, 2.5.1.45
   Putrescine + Spermidine ⇌ 1,3-Propanediamine + Homospermidine  (cytosol)
   Genes: 1590_._552_._peg_._3177
Subsystem: homospermidine biosynthesis

1. diphosphate phosphohydrolase, EC 3.6.1.1
   H2O + PPi → 2 Phosphate + H+  (cytosol)
   Genes: 1590_._552_._peg_._655
Subsystem: (aminomethyl)phosphonate degradation

1. Putrescine:putrescine 4-aminobutyltransferase (ammonia-forming), EC 2.5.1.44
   2 Putrescine ⇌ NH3 + Homospermidine  (cytosol)
   Genes: 1590_._552_._peg_._3177
Subsystem: Tropane, piperidine and pyridine alkaloid biosynthesis

1. galactarate hydro-lyase (5-dehydro-4-deoxy-D-glucarate-forming), EC 4.2.1.42
   D-Mucic acid → H2O + 5-Dehydro-4-deoxy-D-glucarate  (cytosol)
   Genes: 1590_._552_._peg_._113
2. rxn07493, EC 2.7.7.-, 2.7.7.69
   Phosphate + H+ + GDP-L-galactose ⇌ GDP + L-Galactose 1-phosphate  (cytosol)
   Genes: 1590_._552_._peg_._685
Subsystem: Ascorbate and aldarate metabolism

1. 2-deoxy-D-gluconate 3-dehydrogenase, EC 1.1.1.125
   NAD + 2-Deoxy-D-gluconate ⇌ NADH + H+ + 3-Dehydro-2-deoxy-D-gluconate  (cytosol)
   Genes: 1590_._552_._peg_._2427
Subsystem: 2-deoxy-D-glucose 6-phosphate degradation

1. 1D-myo-Inositol 1-phosphate phosphohydrolase, EC 3.1.3.25
   H2O + Inositol 1-phosphate → Phosphate + L-Inositol  (cytosol)
   Genes: 1590_._552_._peg_._917
2. 1D-myo-Inositol 4-phosphate phosphohydrolase, EC 3.1.3.25
   H2O + Inositol 4-phosphate → Phosphate + L-Inositol  (cytosol)
   Genes: 1590_._552_._peg_._917
Subsystem: Inositol phosphate metabolism

1. N-(D-1-carboxyethyl)-beta-alanine:NAD+ oxidoreductase (beta-alanine-forming), EC 1.5.1.26
   H2O + NAD + beta-Alanopine ⇌ NADH + Pyruvate + H+ + beta-Alanine  (cytosol)
   Genes: 1590_._552_._peg_._681
Subsystem: pyruvate fermentation to opines

1. L-Citrulline N5-carbamoyldihydrolase, EC 3.5.1.20
   H2O + 2 H+ + Citrulline ⇌ CO2 + NH3 + Ornithine  (cytosol)
   Genes: 1590_._552_._peg_._2184 or 1590_._552_._peg_._2404 or 1590_._552_._peg_._2535 or 1590_._552_._peg_._3226
Subsystem: L-proline biosynthesis II (from arginine)

1. UDP-N-acetyl-D-mannosamine:N-acetyl-beta-D-glucosaminyldiphosphoundecaprenol beta-1,4-N-acetylmannosaminyltransferase, EC 2.4.1.187
   UDP-N-acetyl-D-mannosamine + Undecaprenyl diphospho N-acetyl-glucosamine ⇌ UDP + N-Acetyl-beta-D-mannosaminyl-1,4-N-acetyl-D- glucosaminyldiphosphoundecaprenol  (cytosol)
   Genes: 1590_._552_._peg_._1743
Subsystem: poly(ribitol phosphate) wall teichoic acid biosynthesis I (B. subtilis)

1. sucrose:sucrose 1'-beta-D-fructosyltransferase, EC 2.4.1.99
   2 Sucrose ⇌ D-Glucose + 1F-beta-D-Fructosylsucrose  (cytosol)
   Genes: 1590_._552_._peg_._1742 or 1590_._552_._peg_._3057
Subsystem: fructan biosynthesis

1. glycerol transport in/out via diffusion reversible
   Glycerol [cytosol] ⇌ Glycerol [extracellular]
   Genes: 1590_._552_._peg_._1908 or 1590_._552_._peg_._2094 or 1590_._552_._peg_._2147 or 1590_._552_._peg_._2484 or 1590_._552_._peg_._99
Subsystem: glycerol degradation I

1. ATP:3'-dephospho-CoA 5-triphosphoribosyltransferase, EC 2.4.2.52, 2.7.8.25
   ATP + Dephospho-CoA ⇌ Adenine + 2'-(5''-triphosphoribosyl)-3'-dephospho-CoA  (cytosol)
   Genes: 1590_._552_._peg_._1126
Subsystem: citrate lyase activation

1. rxn03762, EC 2.5.1.66
   L-Arginine + Glyceraldehyde3-phosphate ⇌ Phosphate + H+ + L-N2-(2-Carboxyethyl)arginine  (cytosol)
   Genes: 1590_._552_._peg_._1114 or 1590_._552_._peg_._1800
Subsystem: Clavulanic acid biosynthesis

1. acetyl-CoA:acetoacetyl-CoA C-acetyltransferase (thioester-hydrolysing, carboxymethyl-forming), EC 2.3.3.10, 4.1.3.5
   H2O + Acetyl-CoA + Acetoacetyl-CoA → CoA + H+ + HMG-CoA  (cytosol)
   Genes: 1590_._552_._peg_._840
Subsystem: Synthesis and degradation of ketone bodies

1. Glutathione: 15-HPETE oxidoreductase, EC 1.11.1.9
   2 GSH + 15(S)-HPETE ⇌ H2O + Oxidized glutathione + 15(S)-HETE  (cytosol)
   Genes: 1590_._552_._peg_._2048
2. Glutathione: 5-HPETE oxidoreductase, EC 1.11.1.9
   2 GSH + 5(S)-HPETE ⇌ H2O + Oxidized glutathione + 5-HETE  (cytosol)
   Genes: 1590_._552_._peg_._2048
Subsystem: Arachidonic acid metabolism

1. rxn07261, EC 2.7.8.1
   CMP + 2 H+ + Plasmenylethanolamine ⇌ CDPethanolamine + 1-Alkenyl-2-acylglycerol  (cytosol)
   Genes: 1590_._552_._peg_._963
2. CDPethanolamine:1-alkyl-2-acylglycerol ethanolaminephosphotransferase, EC 2.7.8.1
   CDPethanolamine + 1-Alkyl-2-acylglycerol ⇌ CMP + 2 H+ + 1-Alkyl-2-acylglycerophosphoethanolamine  (cytosol)
   Genes: 1590_._552_._peg_._963
Subsystem: Ether lipid metabolism

1. ATP:lipoate adenylyltransferase, EC 2.7.7.63
   ATP + Lipoate ⇌ PPi + Lipoyl-AMP  (cytosol)
   Genes: 1590_._552_._peg_._3094 or 1590_._552_._peg_._3170
Subsystem: Lipoic acid metabolism

1. UDP galactose:undecaprenyl-phosphate galactose phosphotransferase, EC 2.7.8.6
   UDP-galactose + Undecaprenylphosphate ⇌ UMP + alpha-D-Galactosyl-diphosphoundecaprenol  (cytosol)
   Genes: 1590_._552_._peg_._158 or 1590_._552_._peg_._878
Subsystem: succinoglycan biosynthesis

1. rxn03921, EC 1.2.1.-
   H2O + NAD + 1-Hydroxy-2-naphthaldehyde ⇌ NADH + 2 H+ + 1-Hydroxy-2-naphthoate  (cytosol)
   Genes: 1590_._552_._peg_._3227
2. 2-formylbenzoate:NAD+ oxidoreductase, EC 1.2.1.78
   H2O + NAD + o-Formylbenzoic acid ⇌ NADH + 2 H+ + Phthalate  (cytosol)
   Genes: 1590_._552_._peg_._3227
Subsystem: Polycyclic aromatic hydrocarbon degradation

1. trans-3-Chloro-2-propene-1-ol:NAD+ oxidoreductase, EC 1.1.1.1
   NAD + trans-3-Chloro-2-propene-1-ol ⇌ NADH + H+ + 3-Chloroallyl aldehyde  (cytosol)
   Genes: 1590_._552_._peg_._1949 or 1590_._552_._peg_._2283 or 1590_._552_._peg_._2802 or 1590_._552_._peg_._2966 or 1590_._552_._peg_._499
2. cis-3-Chloro-2-propene-1-ol:NAD+ oxidoreductase, EC 1.1.1.1
   NAD + cis-3-Chloro-2-propene-1-ol ⇌ NADH + H+ + cis-3-Chloroallyl aldehyde  (cytosol)
   Genes: 1590_._552_._peg_._1949 or 1590_._552_._peg_._2283 or 1590_._552_._peg_._2802 or 1590_._552_._peg_._2966 or 1590_._552_._peg_._499
Subsystem: Chloroalkane and chloroalkene degradation

1. S-Adenosyl-L-methionine:5,7,4'-trihydroxyflavone 4'-O-methyltransferase, EC 2.1.1.75
   S-Adenosyl-L-methionine + Apigenin ⇌ S-Adenosyl-homocysteine + H+ + Acacetin  (cytosol)
   Genes: 1590_._552_._peg_._2697 or 1590_._552_._peg_._531
Subsystem: Flavone and flavonol biosynthesis

1. (R)-Acetoin racemase, EC 5.1.2.4
   ACTN ⇌ (S)-Acetoin  (cytosol)
   Genes: 1590_._552_._peg_._461
Subsystem: Butanoate metabolism

1. Farnesyl diphosphate:Isopentenyl diphosphate farnesyl cistransferase, EC 2.5.1.-
   Isopentenyldiphosphate + Farnesyldiphosphate → PPi + H+ + trans,trans,cis-Geranylgeranyl diphosphate  (cytosol)
   Genes: 1590_._552_._peg_._825
Subsystem: rubber biosynthesis

1. nitrite:NADP+ oxidoreductase, EC 1.7.1.2, 1.7.1.3
   H2O + NADP + Nitrite ⇌ NADPH + H+ + Nitrate  (cytosol)
   Genes: 1590_._552_._peg_._2611
Subsystem: Nitrogen metabolism

1. dimethylallyl-diphosphate:leachianone-G 2''-dimethylallyltransferase, EC 2.5.1.71
   DMAPP + Leachianone G ⇌ PPi + H+ + Sophoraflavanone G  (cytosol)
   Genes: 1590_._552_._peg_._422
Subsystem: sophoraflavanone G biosynthesis

1. galactitol-1-phosphate:NAD+ oxidoreductase, EC 1.1.1.251
   NAD + Galactitol 1-phosphate ⇌ NADH + L-Tagatose 6-phosphate  (cytosol)
   Genes: 1590_._552_._peg_._2395
Subsystem: galactitol degradation

1. Phosphoenolpyruvate:glycerone phosphotransferase, EC 2.7.1.121
   Phosphoenolpyruvate + Glycerone ⇌ Pyruvate + Glycerone-phosphate  (cytosol)
   Genes: 1590_._552_._peg_._2095 or 1590_._552_._peg_._2095 or 1590_._552_._peg_._2096 or (1590_._552_._peg_._2097 or 1590_._552_._peg_._2098)
Subsystem: glycerol degradation V

1. primary_alcohol:NAD+ oxidoreductase, EC 1.1.1.1, 1.1.1.71
   NAD + 1-Alcohol ⇌ NADH + H+ + RCHO  (cytosol)
   Genes: 1590_._552_._peg_._1949 or 1590_._552_._peg_._2283 or 1590_._552_._peg_._2802 or 1590_._552_._peg_._2966 or 1590_._552_._peg_._499
2. Acetyl-CoA:acetyl-CoA C-acetyltransferase, EC 2.3.1.9
   2 Acetyl-CoA → CoA + Acetoacetyl-CoA  (cytosol)
Subsystem: Fatty Acid Degradation

1. rxn11040, EC 1.1.1.343, 1.1.1.44
   NAD + 6-Phospho-D-gluconate ⇌ NADH + CO2 + D-Ribulose5-phosphate  (cytosol)
   Genes: 1590_._552_._peg_._176 or 1590_._552_._peg_._387
Subsystem: heterolactic fermentation

1. F(1)-ATPase, EC 3.6.3.14, 7.1.2.2
   ADP [cytosol] + Phosphate [cytosol] + 4 H+ [extracellular] ⇌ H2O [cytosol] + ATP [cytosol] + 3 H+ [cytosol]
   Genes: 1590_._552_._peg_._1115 and 1590_._552_._peg_._1116 and 1590_._552_._peg_._1117 and 1590_._552_._peg_._1118
Subsystem: ATP biosynthesis

1. alanine racemase, EC 5.1.1.1
   L-Alanine ⇌ D-Alanine  (cytosol)
   Genes: 1590_._552_._peg_._1787 or 1590_._552_._peg_._372
2. D-AlanineD-Alanine ligase (ADP-forming), EC 6.3.2.4
   ATP + 2 D-Alanine → ADP + Phosphate + H+ + Ala-Ala  (cytosol)
Subsystem: D-Alanine metabolism

1. (S)-malate hydro-lyase (fumarate-forming), EC 4.2.1.2
   L-Malate ⇌ H2O + Fumarate  (cytosol)
   Genes: 1590_._552_._peg_._1242
Subsystem: Citrate cycle (TCA cycle)

1. CTP:3-deoxy-D-manno-octulosonate cytidylyltransferase, EC 2.7.7.38
   CTP + KDO → PPi + H+ + CMP-KDO  (cytosol)
   Genes: 1590_._552_._peg_._824
Subsystem: Lipopolysaccharide biosynthesis

1. D-lactate dehydrogenase, EC 1.1.-.-, 1.1.2.4, 1.1.5.-
   D-Lactate + Ubiquinone-8 → Pyruvate + Ubiquinol-8  (cytosol)
   Genes: 1590_._552_._peg_._1511 or 1590_._552_._peg_._831
Subsystem: superpathway of methylglyoxal degradation

1. dihydronicotinamide adenine dinucleotide-coenzyme Q reductase, EC 1.6.5.2, 1.6.5.3, 1.6.5.9
   NADH + H+ + Ubiquinone-8 → NAD + Ubiquinol-8  (cytosol)
   Genes: 1590_._552_._peg_._1966
Subsystem: aerobic respiration I (cytochrome c)

1. 2'-hydroxybiphenyl-2-sulfinate sulfohydrolase, EC 3.13.1.3
   H2O + 2'-Hydroxybiphenyl-2-sulfinate ⇌ Sulfite + 2-Biphenylol  (cytosol)
   Genes: 1590_._552_._peg_._2073 or 1590_._552_._peg_._2076 or 1590_._552_._peg_._2091
Subsystem: dibenzothiophene desulfurization

1. 3-Ketolactose galactohydrolase, EC 3.2.1.23
   H2O + 3-Ketolactose ⇌ beta-D-Glucose + 3-Keto-beta-D-galactose  (cytosol)
   Genes: 1590_._552_._peg_._2456
Subsystem: lactose degradation II

1. violaxanthin-neoxanthin isomerase (epoxide-opening), EC 5.3.99.9
   Violaxanthin ⇌ Neoxanthin  (cytosol)
   Genes: 1590_._552_._peg_._1713 or 1590_._552_._peg_._2701
2. violaxanthin-neoxanthin isomerase (epoxide-opening), EC 5.3.99.9
   9'-cis-Neoxanthin ⇌ 9-cis-Violaxanthin  (cytosol)
   Genes: 1590_._552_._peg_._1713 or 1590_._552_._peg_._2701
Subsystem: Carotenoid biosynthesis

1. (Z)-phenylacetaldehyde-oxime hydro-lyase, EC 4.99.1.7
   (Z)-Phenylacetaldehyde oxime ⇌ H2O + Benzyl cyanide  (cytosol)
   Genes: 1590_._552_._peg_._1787
Subsystem: Cyanoamino acid metabolism

1. geranylgeranyl-diphosphate:isopentenyl-diphosphate transtransferase, EC 2.5.1.81
   Isopentenyldiphosphate + Geranylgeranyl diphosphate → PPi + H+ + pendp  (cytosol)
   Genes: (1590_._552_._peg_._1224 or 1590_._552_._peg_._1340) or 1590_._552_._peg_._1339
Subsystem: ophiobolin F biosynthesis

1. Trichloroethanol:NAD+ oxidoreductase, EC 1.1.1.1
   NADH + H+ + Chloral hydrate ⇌ H2O + NAD + Trichloroethanol  (cytosol)
   Genes: 1590_._552_._peg_._1949 or 1590_._552_._peg_._2283 or 1590_._552_._peg_._2802 or 1590_._552_._peg_._2966 or 1590_._552_._peg_._499
Subsystem: Metabolism of xenobiotics by cytochrome P450

1. CMP-N-acetylneuraminate:alpha-N-acetylneuraminyl-2,3-beta-D-galactoside alpha-2,8-N-acetylneuraminyltransferase, EC 2.4.99.8
   CMP-N-acetylneuraminate + GM3 ⇌ CMP + H+ + GD3  (cytosol)
   Genes: 1590_._552_._peg_._443
2. D-Galactosyl-N-acetyl-D-galactosaminyl-(N-acetylneuraminyl)-D- galactosyl-D-glucosylceramide galactohydrolase, EC 3.2.1.23
   H2O + GM1 ⇌ Galactose + GM2  (cytosol)
   Genes: 1590_._552_._peg_._2456
Subsystem: Glycosphingolipid biosynthesis - ganglio series

1. 4-Carboxymuconolactone carboxy-lyase, EC 4.1.1.44
   H+ + 4-Carboxymuconolactone → CO2 + 3-oxoadipate-enol-lactone  (cytosol)
   Genes: 1590_._552_._peg_._2730 or 1590_._552_._peg_._2985
2. 4-hydroxybenzoate,NADH:oxygen oxidoreductase (1-hydroxylating, decarboxylating), EC 1.14.13.64
   H2O + NAD + CO2 + Quinol → NADH + O2 + 2 H+ + 4-Hydroxybenzoate  (cytosol)
Subsystem: Benzoate degradation

1. S-methylmethionine homocysteine transmethylase, EC 2.1.1.10
   Homocysteine + S-Methyl-L-methionine ⇌ 2 L-Methionine + H+  (cytosol)
   Genes: 1590_._552_._peg_._214
Subsystem: L-methionine salvage from L-homocysteine

1. 2-Isopentenyl-diphosphate:ATP delta2-isopentenyltransferase, EC 2.5.1.-, 2.5.1.112
   ATP + DMAPP ⇌ PPi + H+ + Isopentenyl-ATP  (cytosol)
   Genes: 1590_._552_._peg_._2589
2. 2-Isopentenyl-diphosphate:ADP delta2-isopentenyltransferase, EC 2.5.1.-, 2.5.1.112
   ADP + DMAPP ⇌ PPi + H+ + Isopentenyl-ADP  (cytosol)
   Genes: 1590_._552_._peg_._2589
Subsystem: Zeatin biosynthesis

1. rxn04658, EC 1.2.1.-
   NADPH + H+ + N2-Acetyl-L-aminoadipyl-delta-phosphate → NADP + Phosphate + N2-Acetyl-L-aminoadipate semialdehyde  (cytosol)
   Genes: 1590_._552_._peg_._3227
Subsystem: L-lysine biosynthesis V

1. (2E,6E)-farnesyl-diphosphate lyase [(3E,6E)-alpha-farnesene-forming], EC 4.2.3.46
   Farnesyldiphosphate ⇌ PPi + H+ + alpha-Farnesene  (cytosol)
   Genes: 1590_._552_._peg_._811
Subsystem: Sesquiterpenoid and triterpenoid biosynthesis

1. 5-fluorouridine monophosphate:diphosphate phospho-alpha-D-ribosyl-transferase, EC 2.4.2.10
   PRPP + 5-FU ⇌ PPi + 5-Fluorouridine monophosphate  (cytosol)
   Genes: 1590_._552_._peg_._3103
2. 5'-deoxy-5-fluorocytidine aminohydrolase, EC 3.5.4.5
   H2O + H+ + 5'-Deoxy-5-fluorocytidine ⇌ NH3 + Doxifluridine  (cytosol)
   Genes: 1590_._552_._peg_._440
Subsystem: Drug metabolism - other enzymes

1. AMID5, EC 3.5.1.4
   H2O + Acrylamide → NH3 + Acrylate  (cytosol)
   Genes: 1590_._552_._peg_._1857
Subsystem: Styrene degradation

1. methyloxaloacetate carboxy-lyase (2-oxobutanoate-forming), EC 4.1.1.3
   CO2 + 2-Oxobutyrate ⇌ H+ + Methyloxaloacetate  (cytosol)
   Genes: 1590_._552_._peg_._566
Subsystem: C5-Branched dibasic acid metabolism

1. 4-Hydroxyphenylpyruvate:oxygen oxidoreductase (decarboxylating), EC 1.2.3.13
   O2 + 2 p-hydroxyphenylpyruvate ⇌ 2 CO2 + 2 4-Hydroxyphenylacetate  (cytosol)
   Genes: 1590_._552_._peg_._1529 or 1590_._552_._peg_._1531 or 1590_._552_._peg_._2356 or 1590_._552_._peg_._2358 or 1590_._552_._peg_._3181
2. 3,4-Dihydroxyphenylethyleneglycol:NAD+ oxidoreductase, EC 1.1.1.1
   NAD + 3,4-Dihydroxyphenylethyleneglycol ⇌ NADH + H+ + 3,4-Dihydroxymandelaldehyde  (cytosol)
   Genes: 1590_._552_._peg_._1949 or 1590_._552_._peg_._2283 or 1590_._552_._peg_._2802 or 1590_._552_._peg_._2966 or 1590_._552_._peg_._499
Subsystem: Tyrosine metabolism

1. ATP:Sedoheptulose 7-phosphate 1-phosphotransferase, EC 2.7.1.11
   ATP + Sedoheptulose7-phosphate ⇌ ADP + H+ + Sedoheptulose 1,7-bisphosphate  (cytosol)
   Genes: 1590_._552_._peg_._708 or (1590_._552_._peg_._1381 or 1590_._552_._peg_._239)
Subsystem: sedoheptulose bisphosphate bypass

1. D-glucose-6-phosphate:NADP+ 1-oxidoreductase, EC 1.1.1.363, 1.1.1.49
   NADP + D-glucose-6-phosphate ⇌ NADPH + H+ + 6-phospho-D-glucono-1-5-lactone  (cytosol)
   Genes: 1590_._552_._peg_._3138
Subsystem: pentose phosphate pathway (oxidative branch) I

1. D-Arabinonate hydro-lyase, EC 4.2.1.5
   D-Arabinonate ⇌ H2O + 2-Dehydro-3-deoxy-D-xylonate  (cytosol)
   Genes: 1590_._552_._peg_._2118
Subsystem: superpathway of pentose and pentitol degradation

1. 4-methyl-2-oxopentanoate:NAD+ oxidoreductase (CoA-mehtylpropanoylating), EC 1.2.1.25
   NAD + CoA + 4MOP → NADH + CO2 + Isovaleryl-CoA  (cytosol)
Subsystem: L-leucine degradation I

1. (S)-3-methyl-2-oxopentanoate:NAD+ 2-oxidoreductase (CoA-methylbutanoylating), EC 1.2.1.-, 1.2.1.25
   NAD + CoA + 3MOP → NADH + CO2 + 2-Methylbutyryl-CoA  (cytosol)
Subsystem: L-isoleucine degradation I

1. Squalene synthase, EC 2.5.1.21
   NADP + 2 PPi + H+ + Supraene → NADPH + 2 Farnesyldiphosphate  (cytosol)
Subsystem: superpathway of ergosterol biosynthesis I

1. UDP-N-acetyl-D-glucosamine:undecaprenyl-phosphate N-acetyl-D-glucosamine phosphotransferase, EC 2.7.8.33
   UDP-N-acetylglucosamine + Undecaprenylphosphate → UMP + Undecaprenyl diphospho N-acetyl-glucosamine  (cytosol)
Subsystem: enterobacterial common antigen biosynthesis